ModelinRefCondition_mgdg183_9_12_15_c (bgoli/cbmpy-dev): Purine and Pyrimidine Biosynthesis
Organism: an organism or community that the file does not name
17 reactions.
The model file names no subsystems; reactions are grouped by the subsystem or pathway that their identifiers have in BiGG, VMH, KEGG or MetaCyc, so a group may be only a fragment of its pathway.

1. CTP synthase (glutamine) (CTPS2), EC 6.3.4.2
   ATP + H2O + L-Glutamine + UTP => ADP + 2 H+ + Phosphate + L-Glutamate + CTP  (cytosol)

2. aspartate carbamoyltransferase (ASPCT), EC 2.1.3.2
   L-Aspartate + Carbamoyl phosphate => H+ + Phosphate + N-Carbamoyl-L-aspartate  (cytosol)

3. dihydroorotase (DHORTS), EC 3.5.2.3
   H2O + (S)-Dihydroorotate <=> H+ + N-Carbamoyl-L-aspartate  (cytosol)

4. adenylosuccinate lyase (ADSL2r), EC 4.3.2.2
   (S)-2-[5-Amino-1-(5-phospho-D-ribosyl)imidazole-4-carboxamido]succinate <=> 5-Amino-1-(5-Phospho-D-ribosyl)imidazole-4-carboxamide + Fumarate  (cytosol)

5. phosphoribosylaminoimidazolecarboxamide formyltransferase (AICART), EC 2.1.2.3
   5-Amino-1-(5-Phospho-D-ribosyl)imidazole-4-carboxamide + 10-Formyltetrahydrofolate <=> 5-Formamido-1-(5-phospho-D-ribosyl)imidazole-4-carboxamide + 5,6,7,8-Tetrahydrofolate  (cytosol)

6. IMP cyclohydrolase (IMPC), EC 2.1.2.3, 3.5.4.10
   H2O + IMP <=> 5-Formamido-1-(5-phospho-D-ribosyl)imidazole-4-carboxamide  (cytosol)

7. phosphoribosylglycinamide formyltransferase (GARFT), EC 2.1.2.2
   10-Formyltetrahydrofolate + N1-(5-Phospho-D-ribosyl)glycinamide <=> H+ + 5,6,7,8-Tetrahydrofolate + N2-Formyl-N1-(5-phospho-D-ribosyl)glycinamide  (cytosol)

8. phosphoribosylformylglycinamidine synthase (PRFGS), EC 6.3.5.3
   ATP + H2O + L-Glutamine + N2-Formyl-N1-(5-phospho-D-ribosyl)glycinamide => ADP + H+ + Phosphate + L-Glutamate + 2-(Formamido)-N1-(5-phospho-D-ribosyl)acetamidine  (cytosol)

9. phosphoribosylaminoimidazole synthase (PRAIS), EC 6.3.3.1
   ATP + 2-(Formamido)-N1-(5-phospho-D-ribosyl)acetamidine => ADP + 2 H+ + Phosphate + 5-amino-1-(5-phospho-D-ribosyl)imidazole  (cytosol)

10. adenylsuccinate lyase (ADSL1r), EC 4.3.2.2
   N6-(1,2-Dicarboxyethyl)-AMP <=> AMP + Fumarate  (cytosol)

11. IMP dehydrogenase (IMPD), EC 1.1.1.205
   NAD+ + H2O + IMP => H+ + NADH + Xanthosine 5'-phosphate  (cytosol)

12. GMP synthase (GMPS), EC 6.3.5.2
   ATP + Ammonium + Xanthosine 5'-phosphate => 2 H+ + Diphosphate + AMP + GMP  (cytosol)

13. GMP synthase (GMPS2), EC 6.3.5.2
   ATP + H2O + L-Glutamine + Xanthosine 5'-phosphate => 2 H+ + Diphosphate + L-Glutamate + AMP + GMP  (cytosol)

14. adenylosuccinate synthase (ADSS), EC 6.3.4.4
   GTP + L-Aspartate + IMP => 2 H+ + Phosphate + N6-(1,2-Dicarboxyethyl)-AMP + GDP  (cytosol)

15. orotidine-5'-phosphate decarboxylase (OMPDC), EC 4.1.1.23
   H+ + Orotidine 5'-phosphate => CO2 + UMP  (cytosol)

16. orotate phosphoribosyltransferase (ORPT), EC 2.4.2.10
   Diphosphate + Orotidine 5'-phosphate <=> 5-Phospho-alpha-D-ribose 1-diphosphate + Orotate  (cytosol)

17. glutamine phosphoribosyldiphosphate amidotransferase (GLUPRT), EC 2.4.2.14
   H2O + L-Glutamine + 5-Phospho-alpha-D-ribose 1-diphosphate => Diphosphate + L-Glutamate + 5-Phospho-beta-D-ribosylamine  (cytosol)